Achromobacter xylosoxidans GCA_001299215.1 (cristalzucsd/Achromobacter_xylosoxidans): Threonine and Lysine Metabolism
Organism: Achromobacter xylosoxidans
18 reactions and 22 genes.
The model file names no subsystems; reactions are grouped by the subsystem or pathway that their identifiers have in BiGG, VMH, KEGG or MetaCyc, so a group may be only a fragment of its pathway.

1. Succinyl-diaminopimelate desuccinylase (SDPDS), EC 3.5.1.18
   N-Succinyl-LL-2,6-diaminoheptanedioate + H2O => LL-2,6-Diaminoheptanedioate + Succinate  (cytoplasm)
   Genes: G_CUJ84620__46__1
   Rhea 22611, 22608; KEGG R02734; MetaNetX MNXR104300

2. Diaminopimelate epimerase (DAPE), EC 5.1.1.7
   LL-2,6-Diaminoheptanedioate <=> Meso-2,6-Diaminoheptanedioate  (cytoplasm)
   Genes: G_CUK00639__46__1
   Rhea 15396, 15395; KEGG R02735; MetaNetX MNXR97143

3. Diaminopimelate decarboxylase (DAPDC), EC 4.1.1.20
   H+ + Meso-2,6-Diaminoheptanedioate => L-Lysine + CO2  (cytoplasm)
   Genes: G_CUJ83985__46__1 or G_CUJ99904__46__1
   Rhea 15101, 15104; KEGG R00451; MetaNetX MNXR97141

4. Lysine decarboxylase (LYSDC), EC 4.1.1.18
   H+ + L-Lysine => 1,5-Diaminopentane + CO2  (cytoplasm)
   Genes: G_CUJ93695__46__1
   Rhea 22353, 22354; KEGG R00462; MetaNetX MNXR101256

5. Lysine 2,3-aminomutase (LYSAM), EC 5.4.3.2
   L-Lysine <=> (3S)-3,6-Diaminohexanoate  (cytoplasm)
   Genes: G_CUK07610__46__1
   Rhea 19177, 19180; KEGG R00461; MetaNetX MNXR101254

6. L-2-amino-3-oxobutanoate decarboxylation (spontaneous) (AOBUTDs), EC 1.1.1.381
   H+ + L-2-Amino-3-oxobutanoate => Aminoacetone + CO2  (cytoplasm)
   Genes: none (spontaneous)
   Rhea 25654, 25655; KEGG R03758; MetaNetX MNXR95851

7. Aminopropanol dehydrogenase reversible (APPLDHr), EC 2.3.1.37, 1.1.1.75
   H+ + Aminoacetone + NADH <=> NAD+ + 1-Aminopropan-2-ol  (cytoplasm)
   Genes: G_CUJ81631__46__1
   Rhea 16520, 16519; KEGG R03759; MetaNetX MNXR95894

8. Aspartate kinase (ASPK), EC 2.7.2.4
   L-Aspartate + ATP <=> ADP + 4-Phospho-L-aspartate  (cytoplasm)
   Genes: G_CUK22107__46__1
   Rhea 23779, 23777; KEGG R00480; MetaNetX MNXR96085

9. Aspartate-semialdehyde dehydrogenase (ASAD), EC 1.2.1.11
   L-Aspartate 4-semialdehyde + Phosphate + NADP+ <=> H+ + NADPH + 4-Phospho-L-aspartate  (cytoplasm)
   Genes: G_CUJ92437__46__1
   Rhea 24285, 24284; KEGG R02291; MetaNetX MNXR96039

10. Homoserine dehydrogenase (NADPH) (HSDy), EC 1.1.1.3
   L-Homoserine + NADP+ <=> H+ + L-Aspartate 4-semialdehyde + NADPH  (cytoplasm)
   Genes: G_CUK09634__46__1 or G_CUK02524__46__1
   Rhea 15761, 15764; KEGG R01775; MetaNetX MNXR100734

11. Dihydrodipicolinate synthase (DHDPS)
   L-Aspartate 4-semialdehyde + Pyruvate => H+ + 2 H2O + 2,3-Dihydrodipicolinate  (cytoplasm)
   Genes: G_CUK20217__46__1
   Rhea 14846, 14848; MetaNetX MNXR125801

12. Dihydrodipicolinate reductase (NADPH) (DHDPRy), EC 1.3.1.26
   H+ + NADPH + 2,3-Dihydrodipicolinate => NADP+ + 2,3,4,5-Tetrahydrodipicolinate  (cytoplasm)
   Genes: G_CUK19963__46__1
   MetaNetX MNXR134418

13. Tetrahydrodipicolinate succinylase (THDPS), EC 2.3.1.117
   H2O + 2,3,4,5-Tetrahydrodipicolinate + Succinyl-CoA => N-Succinyl-2-L-amino-6-oxoheptanedioate + CoA  (cytoplasm)
   Genes: G_CUK16034__46__1 or G_CUJ84627__46__1
   Rhea 17325, 17327; KEGG R04365; MetaNetX MNXR104806

14. Succinyldiaminopimelate transaminase (SDPTA), EC 2.6.1.17
   2-Oxoglutarate + N-Succinyl-LL-2,6-diaminoheptanedioate <=> L-Glutamate + N-Succinyl-2-L-amino-6-oxoheptanedioate  (cytoplasm)
   Genes: G_CUJ84630__46__1
   Rhea 11960, 11961; KEGG R04475; MetaNetX MNXR104301

15. L-allo-Threonine Aldolase (THRA2)
   L-Allo-threonine => Glycine + Acetaldehyde  (cytoplasm)
   Genes: G_CUK20998__46__1 or G_CUK11489__46__1

16. Homoserine kinase (HSK), EC 2.7.1.39
   L-Homoserine + ATP => H+ + ADP + O-Phospho-L-homoserine  (cytoplasm)
   Genes: G_CUJ92262__46__1
   Rhea 13985, 13987; KEGG R01771; MetaNetX MNXR100737

17. Threonine synthase (THRS), EC 4.2.3.1
   H2O + O-Phospho-L-homoserine => L-Threonine + Phosphate  (cytoplasm)
   Genes: G_CUK09627__46__1
   Rhea 10842, 10841; KEGG R01466; MetaNetX MNXR104846

18. Threonine aldolase (THRA), EC 4.1.2.5, 4.1.2.48
   L-Threonine => Glycine + Acetaldehyde  (cytoplasm)
   Genes: G_CUJ99208__46__1 or G_CUK16048__46__1 or G_CUK11489__46__1
   Rhea 19625, 19626; KEGG R00751; MetaNetX MNXR104833